Degradation of aromatic compounds - Kluyvera genomosp. 3
KEGG pathway kgn01220
Organism: Kluyvera genomosp. 3 (Prokaryotes > Bacteria > Enterobacteria > Kluyvera)
The steps and any description are KEGG's general ones. This genome's genes are matched to them by orthology.
Only part of this genome's gene assignments is listed here.
Class: Pathway map

Microorganisms are known to be capable of degrading diverse chemical substances including man-made chemicals in the environment that are mostly aromatic compounds. This diagram illustrates combination patterns of reaction modules for biodegradation of aromatic compounds, consisting of three main types of ring dihydroxylation modules, followed by meta- or ortho-cleavage modules, together with an optional preprocessing module for converting methyl group to carboxyl group on the aromatic ring.

Trans-cinnamate degradation, trans-cinnamate => acetyl-CoA (module M00545, complete in this genome):
(1) trans-Cinnamate => cis-3-(3-Carboxyethenyl)-3,5-cyclohexadiene-1,2-diol. trans-Cinnamate + Oxygen + NADH + H+ <=> cis-3-(3-Carboxyethenyl)-3,5-cyclohexadiene-1,2-diol + NAD+ (R06783, EC 1.14.12.19). Catalysed by 3-phenylpropionate/trans-cinnamate dioxygenase ferredoxin reductase component: GY169_05925; 3-phenylpropionate/trans-cinnamate dioxygenase subunit alpha: GY169_05945; 3-phenylpropionate/trans-cinnamate dioxygenase subunit beta: GY169_05940.
(2) cis-3-(3-Carboxyethenyl)-3,5-cyclohexadiene-1,2-diol => trans-2,3-Dihydroxycinnamate. cis-3-(3-Carboxyethenyl)-3,5-cyclohexadiene-1,2-diol + NAD+ <=> trans-2,3-Dihydroxycinnamate + NADH + H+ (R06785, EC 1.3.1.87). Catalysed by 2,3-dihydroxy-2,3-dihydrophenylpropionate dehydrogenase: hcaB (GY169_05930).
(3) From the substrate of step 1: trans-Cinnamate => trans-3-Hydroxycinnamate. Reaction R06781.
(4) trans-3-Hydroxycinnamate => trans-2,3-Dihydroxycinnamate. trans-3-Hydroxycinnamate + Oxygen + NADH + H+ <=> trans-2,3-Dihydroxycinnamate + H2O + NAD+ (R06787, EC 1.14.13.127). Catalysed by 3-(3-hydroxy-phenyl)propionate hydroxylase: GY169_10865.
(5) trans-2,3-Dihydroxycinnamate => 2-Hydroxy-6-ketononatrienedioate. trans-2,3-Dihydroxycinnamate + Oxygen <=> 2-Hydroxy-6-ketononatrienedioate (R06788, EC 1.13.11.16). Catalysed by 2,3-dihydroxyphenylpropionate 1,2-dioxygenase: mhpB (GY169_10870).
(6) 2-Hydroxy-6-ketononatrienedioate => 2-Hydroxy-2,4-pentadienoate. 2-Hydroxy-6-ketononatrienedioate + H2O <=> 2-Hydroxy-2,4-pentadienoate + Fumarate (R06789, EC 3.7.1.14). Catalysed by 2-hydroxy-6-oxonona-2,4-dienedioate hydrolase: GY169_10875.
(7) 2-Hydroxy-2,4-pentadienoate => 4-Hydroxy-2-oxopentanoate. 2-Hydroxy-2,4-pentadienoate + H2O <=> 4-Hydroxy-2-oxopentanoate (R02601, EC 4.2.1.80). Catalysed by 2-keto-4-pentenoate hydratase: mhpD (GY169_10880).
(8) 4-Hydroxy-2-oxopentanoate => Acetaldehyde. Acetaldehyde + Pyruvate <=> 4-Hydroxy-2-oxopentanoate (R00750, EC 4.1.3.39). Catalysed by 4-hydroxy 2-oxovalerate aldolase: dmpG (GY169_10890).
(9) Acetaldehyde => Acetyl-CoA. Acetaldehyde + CoA + NAD+ <=> Acetyl-CoA + NADH + H+ (R00228, EC 1.2.1.10). Catalysed by acetaldehyde dehydrogenase / alcohol dehydrogenase: adhE (GY169_10630); acetaldehyde dehydrogenase: GY169_10885.

Homoprotocatechuate degradation, homoprotocatechuate => 2-oxohept-3-enedioate (module M00533, complete in this genome):
(1) 3,4-Dihydroxyphenylacetate => 2-Hydroxy-5-carboxymethylmuconate semialdehyde. 3,4-Dihydroxyphenylacetate + Oxygen <=> 2-Hydroxy-5-carboxymethylmuconate semialdehyde (R03303, EC 1.13.11.15). Catalysed by 3,4-dihydroxyphenylacetate 2,3-dioxygenase: hpaD (GY169_18525).
(2) 2-Hydroxy-5-carboxymethylmuconate semialdehyde => 5-Carboxymethyl-2-hydroxymuconate. 2-Hydroxy-5-carboxymethylmuconate semialdehyde + NAD+ + H2O <=> 5-Carboxymethyl-2-hydroxymuconate + NADH + H+ (R04418, EC 1.2.1.60). Catalysed by 5-carboxymethyl-2-hydroxymuconic-semialdehyde dehydrogenase: hpaE (GY169_18530).
(3) 5-Carboxymethyl-2-hydroxymuconate <=> 5-Carboxy-2-oxohept-3-enedioate (R04379, EC 5.3.3.10). Catalysed by 5-carboxymethyl-2-hydroxymuconate isomerase: GY169_18520.
(4) 5-Carboxy-2-oxohept-3-enedioate => 2-Hydroxyhepta-2,4-dienedioate. 5-Carboxy-2-oxohept-3-enedioate <=> 2-Hydroxyhepta-2,4-dienedioate + CO2 (R04380, EC 4.1.1.68). Catalysed by 5-oxopent-3-ene-1,2,5-tricarboxylate decarboxylase / 2-hydroxyhepta-2,4-diene-1,7-dioate isomerase: GY169_18535.
(5) 2-Hydroxyhepta-2,4-dienedioate => 2-Oxohept-3-enedioate. 2-Oxohept-3-enedioate <=> 2-Hydroxyhepta-2,4-dienedioate (R04134, EC 5.3.3.-). Catalysed by 5-oxopent-3-ene-1,2,5-tricarboxylate decarboxylase / 2-hydroxyhepta-2,4-diene-1,7-dioate isomerase: GY169_18535.

Catechol ortho-cleavage, catechol => 3-oxoadipate (module M00568, complete in this genome):
(1) Catechol => cis,cis-Muconate. Catechol + Oxygen <=> cis,cis-Muconate (R00817, EC 1.13.11.1). Catalysed by catechol 1,2-dioxygenase: catA (GY169_09945).
(2) cis,cis-Muconate <=> (S)-5-Oxo-2,5-dihydrofuran-2-acetate (R06989, EC 5.5.1.1). Catalysed by muconate cycloisomerase: GY169_09935.
(3) (S)-5-Oxo-2,5-dihydrofuran-2-acetate <=> 2-Oxo-2,3-dihydrofuran-5-acetate (R06990, EC 5.3.3.4). Catalysed by muconolactone D-isomerase: catC (GY169_09940).
(4) 2-Oxo-2,3-dihydrofuran-5-acetate => 3-Oxoadipate. 2-Oxo-2,3-dihydrofuran-5-acetate + H2O <=> 3-Oxoadipate (R02991, EC 3.1.1.24). Catalysed by 3-oxoadipate enol-lactonase: pcaD (GY169_12170).

Further reactions:
* 2-Hydroxymuconate <=> gamma-Oxalocrotonate (R03966, EC 5.3.2.6). Catalysed by 4-oxalocrotonate tautomerase: pptA (GY169_11900).
* 2-Hydroxy-5-methyl-cis,cis-muconate <=> 2-Oxo-5-methyl-cis-muconate (R05389, EC 5.3.2.6). Catalysed by 4-oxalocrotonate tautomerase: pptA.
* p-Tolualdehyde => Toluate. p-Tolualdehyde + NADP+ + H2O <=> Toluate + NADPH + H+ (R05289, EC 1.2.1.28). Catalysed by benzaldehyde dehydrogenase (NAD): GY169_12140.
* 2-Methylbenzaldehyde => o-Toluate. 2-Methylbenzaldehyde + NADP+ + H2O <=> o-Toluate + NADPH + H+ (R05663, EC 1.2.1.28). Catalysed by benzaldehyde dehydrogenase (NAD): GY169_12140.
* 3-Methylbenzaldehyde => m-Methylbenzoate. 3-Methylbenzaldehyde + NADP+ + H2O <=> m-Methylbenzoate + NADPH + H+ (R05664, EC 1.2.1.28). Catalysed by benzaldehyde dehydrogenase (NAD): GY169_12140.
* Naphthalene => cis-1,2-Dihydronaphthalene-1,2-diol. Naphthalene + Oxygen + NADH + H+ <=> cis-1,2-Dihydronaphthalene-1,2-diol + NAD+ (R02968, EC 1.14.12.12). Catalysed by naphthalene 1,2-dioxygenase ferredoxin component: GY169_11705; naphthalene 1,2-dioxygenase ferredoxin reductase component: GY169_11720.
* Benzaldehyde => Benzoate. Benzaldehyde + NAD+ + H2O <=> Benzoate + NADH + H+ (R01419, EC 1.2.1.28). Catalysed by benzaldehyde dehydrogenase (NAD): GY169_12140.
* Succinate + 2-Hydroxy-2,4-pentadienoate => 2-Hydroxy-6-oxonona-2,4-diene-1,9-dioate. 2-Hydroxy-2,4-pentadienoate + Succinate <=> 2-Hydroxy-6-oxonona-2,4-diene-1,9-dioate + H2O (R02603, EC 3.7.1.14). Catalysed by 2-hydroxy-6-oxonona-2,4-dienedioate hydrolase: GY169_10875.
* 4-Methylcatechol => 3-Methyl-cis,cis-hexadienedioate. 4-Methylcatechol + Oxygen <=> 3-Methyl-cis,cis-hexadienedioate (R05299, EC 1.13.11.1). Catalysed by catechol 1,2-dioxygenase: catA.
* 3-Methyl-cis,cis-hexadienedioate <=> 3-Methylmuconolactone (R09229, EC 5.5.1.1). Catalysed by muconate cycloisomerase: GY169_09935.
* 3,4-Dihydroxybenzoate => 3-Carboxy-cis,cis-muconate. 3,4-Dihydroxybenzoate + Oxygen <=> 3-Carboxy-cis,cis-muconate (R01631, EC 1.13.11.3). Catalysed by protocatechuate 3,4-dioxygenase, alpha subunit: pcaG (GY169_11035); protocatechuate 3,4-dioxygenase, beta subunit: pcaH (GY169_11040).
* 3-Carboxy-cis,cis-muconate => 2-Carboxy-2,5-dihydro-5-oxofuran-2-acetate. 2-Carboxy-2,5-dihydro-5-oxofuran-2-acetate <=> 3-Carboxy-cis,cis-muconate (R03307, EC 5.5.1.2). Catalysed by 3-carboxy-cis,cis-muconate cycloisomerase: GY169_06655, GY169_12175.
* 2-Carboxy-2,5-dihydro-5-oxofuran-2-acetate => 2-Oxo-2,3-dihydrofuran-5-acetate. 2-Carboxy-2,5-dihydro-5-oxofuran-2-acetate <=> 2-Oxo-2,3-dihydrofuran-5-acetate + CO2 (R03470, EC 4.1.1.44). Catalysed by 4-carboxymuconolactone decarboxylase: GY169_11690, pcaC (GY169_12165), GY169_22940.
* 4-Hydroxybenzoate => 3,4-Dihydroxybenzoate. 4-Hydroxybenzoate + Oxygen + NADPH + H+ <=> 3,4-Dihydroxybenzoate + NADP+ + H2O (R01298, EC 1.14.13.2). Catalysed by p-hydroxybenzoate 3-monooxygenase: pobA (GY169_20375).
* 3-Hydroxybenzaldehyde => 3-Hydroxybenzoate. 3-Hydroxybenzaldehyde + NAD+ + H2O <=> 3-Hydroxybenzoate + NADH + H+ (R07667, EC 1.2.1.28). Catalysed by benzaldehyde dehydrogenase (NAD): GY169_12140.
* Phenol => 4-Hydroxybenzoate. 4-Hydroxybenzoate <=> Phenol + CO2 (R01238, EC 4.1.1.61). Catalysed by vanillate/4-hydroxybenzoate decarboxylase subunit C: GY169_05120; flavin prenyltransferase: GY169_05115, GY169_07045; vanillate/4-hydroxybenzoate decarboxylase subunit D: GY169_05125.
* 4-Hydroxyphenylacetate => 3,4-Dihydroxyphenylacetate. 4-Hydroxyphenylacetate + Oxygen + NADH + H+ <=> 3,4-Dihydroxyphenylacetate + NAD+ + H2O (R02698, EC 1.14.14.9). Catalysed by 4-hydroxyphenylacetate 3-monooxygenase: hpaB (GY169_18495); flavin reductase (NADH): GY169_18490.
* 3-(3-Hydroxyphenyl)propanoic acid => 3-(2,3-Dihydroxyphenyl)propanoate. 3-(3-Hydroxyphenyl)propanoic acid + Oxygen + NADH + H+ <=> 3-(2,3-Dihydroxyphenyl)propanoate + H2O + NAD+ (R06786, EC 1.14.13.127). Catalysed by 3-(3-hydroxy-phenyl)propionate hydroxylase: GY169_10865.
* 3-(2,3-Dihydroxyphenyl)propanoate => 2-Hydroxy-6-oxonona-2,4-diene-1,9-dioate. 3-(2,3-Dihydroxyphenyl)propanoate + Oxygen <=> 2-Hydroxy-6-oxonona-2,4-diene-1,9-dioate (R04376, EC 1.13.11.16). Catalysed by 2,3-dihydroxyphenylpropionate 1,2-dioxygenase: mhpB.
* Phenylpropanoate => cis-3-(Carboxy-ethyl)-3,5-cyclo-hexadiene-1,2-diol. Phenylpropanoate + Oxygen + NADH + H+ <=> cis-3-(Carboxy-ethyl)-3,5-cyclo-hexadiene-1,2-diol + NAD+ (R06782, EC 1.14.12.19). Catalysed by 3-phenylpropionate/trans-cinnamate dioxygenase ferredoxin reductase component: GY169_05925; 3-phenylpropionate/trans-cinnamate dioxygenase subunit alpha: GY169_05945; 3-phenylpropionate/trans-cinnamate dioxygenase subunit beta: GY169_05940.
* cis-3-(Carboxy-ethyl)-3,5-cyclo-hexadiene-1,2-diol => 3-(2,3-Dihydroxyphenyl)propanoate. cis-3-(Carboxy-ethyl)-3,5-cyclo-hexadiene-1,2-diol + NAD+ <=> 3-(2,3-Dihydroxyphenyl)propanoate + NADH + H+ (R06784, EC 1.3.1.87). Catalysed by 2,3-dihydroxy-2,3-dihydrophenylpropionate dehydrogenase: hcaB.
* 1-Methylnaphthalene => cis-1,2-Dihydroxy-1,2-dihydro-8-methylnaphthalene. 1-Methylnaphthalene + Oxygen + NADH + H+ <=> cis-1,2-Dihydroxy-1,2-dihydro-8-methylnaphthalene + NAD+ (R06909, EC 1.14.12.12). Catalysed by naphthalene 1,2-dioxygenase ferredoxin component: GY169_11705; naphthalene 1,2-dioxygenase ferredoxin reductase component: GY169_11720.
* 1-Hydroxymethylnaphthalene => 1-Naphthaldehyde. 1-Hydroxymethylnaphthalene + NAD+ <=> 1-Naphthaldehyde + NADH + H+ (R06917, EC 1.1.1.1). Catalysed by S-(hydroxymethyl)glutathione dehydrogenase / alcohol dehydrogenase: GY169_11010; acetaldehyde dehydrogenase / alcohol dehydrogenase: adhE; alcohol dehydrogenase, propanol-preferring: adhP (GY169_11755); alcohol dehydrogenase: yiaY (GY169_01330), fucO (GY169_23090).
* (2-Naphthyl)methanol => 2-Naphthaldehyde. (2-Naphthyl)methanol + NAD+ <=> 2-Naphthaldehyde + NADH + H+ (R06927, EC 1.1.1.1). Catalysed by S-(hydroxymethyl)glutathione dehydrogenase / alcohol dehydrogenase: GY169_11010; acetaldehyde dehydrogenase / alcohol dehydrogenase: adhE; alcohol dehydrogenase, propanol-preferring: adhP; alcohol dehydrogenase: yiaY, fucO.
* Nitrobenzene => Catechol. Nitrobenzene + Oxygen + NADH + H+ <=> Catechol + Nitrite + NAD+ (R07706, EC 1.14.12.23). Catalysed by naphthalene 1,2-dioxygenase ferredoxin component: GY169_11705; naphthalene 1,2-dioxygenase ferredoxin reductase component: GY169_11720.
* 2,4-Dinitrotoluene => 4-Methyl-5-nitrocatechol. 2,4-Dinitrotoluene + NADH + Oxygen + H+ <=> 4-Methyl-5-nitrocatechol + NAD+ + Nitrite (R09233, EC 1.14.12.24). Catalysed by naphthalene 1,2-dioxygenase ferredoxin component: GY169_11705; naphthalene 1,2-dioxygenase ferredoxin reductase component: GY169_11720.

Modules complete in this genome:
* Homoprotocatechuate degradation, homoprotocatechuate => 2-oxohept-3-enedioate (M00533)
* Trans-cinnamate degradation, trans-cinnamate => acetyl-CoA (M00545)
* Catechol ortho-cleavage, catechol => 3-oxoadipate (M00568)
